Histidine metabolism in Firmicutes bacterium CAG:791 (metagenomic species pangenome msp_0825)
Subsystem of Gut microbiome atlas model msp_0825, a genome-scale metabolic model of Firmicutes bacterium CAG:791 (metagenomic species pangenome msp_0825). It holds 11 reactions.
The model file names no subsystems; reactions are grouped by the subsystem or pathway that their identifiers have in BiGG, VMH, KEGG or MetaCyc, so a group may be only a fragment of its pathway.

reaction | equation | compartment | EC | gene rule | PMID
1-(5-Phospho-D-ribosyl)-ATP:pyrophosphate phosphoribosyl-transferase | ATP + PRPP => PPi + Phosphoribosyl-ATP | cytosol | 2.4.2.17 | - | -
Phosphoribosyl-ATP pyrophosphohydrolase | H2O + Phosphoribosyl-ATP => PPi + Phosphoribosyl-AMP | cytosol | 3.6.1.31 | - | -
1-(5-phospho-D-ribosyl)-AMP 1,6-hydrolase | H2O + Phosphoribosyl-AMP <=> phosphoribosylformiminoaicar-phosphate | cytosol | 3.5.4.19 | - | -
N-(5'-Phospho-D-ribosylformimino)-5-amino-1- | phosphoribosylformiminoaicar-phosphate <=> phosphoribulosylformimino-AICAR-phosphate | cytosol | 5.3.1.16 | - | -
Imidazole-glycerol-3-phosphate synthase | L-Glutamine + phosphoribulosylformimino-AICAR-phosphate => L-Glutamate + H+ + D-erythro-imidazol-glycerol-phosphate + AICAR | cytosol | 2.4.2.-, 4.1.3.-, 4.3.2.10 | - | -
5-Formiminotetrahydrofolate:L-glutamate N-formiminotransferase | L-Glutamate + 5-Formiminotetrahydrofolate <=> Tetrahydrofolate + N-Formimino-L-glutamate | cytosol | 2.1.2.5 | - | -
5-Amino-2-oxopentanoate:2-oxoglutarate aminotransferase | 2-Oxoglutarate + L-histidinol-phosphate <=> L-Glutamate + imidazole acetol-phosphate | cytosol | 2.6.1.9 | - | -
D-erythro-1-(Imidazol-4-yl)glycerol 3-phosphate hydro-lyase | D-erythro-imidazol-glycerol-phosphate => H2O + imidazole acetol-phosphate | cytosol | 4.2.1.19 | - | -
L-Histidine ammonia-lyase | L-Histidine <=> NH3 + Urocanate | cytosol | 4.3.1.3 | - | -
L-Histidinol-phosphate phosphohydrolase | H2O + L-histidinol-phosphate => Phosphate + H+ + L-Histidinol | cytosol | 3.1.3.15 | - | -
Imidazole acetaldehyde:NAD+ oxidoreductase | H2O + NAD + Imidazole acetaldehyde => NADH + 2 H+ + 4-Imidazoleacetate | cytosol | 1.2.1.3 | - | -